Transport in Ligilactobacillus salivarius
Subsystem of Lactobacillus salivarius strain KLA006 (Tjmoutinho/Lactobacillus), a genome-scale metabolic model of Ligilactobacillus salivarius. It holds 95 reactions and 67 genes.
The model file names no subsystems; reactions are grouped by the subsystem or pathway that their identifiers have in BiGG, VMH, KEGG or MetaCyc, so a group may be only a fragment of its pathway.

1. hydrogenase (ubiquinone-8: 2 protons) (rxn10118_c), EC 1.18.99.1
   2 H+ [cytosol] + H2 [cytosol] + Ubiquinone-8 [cytosol] → 2 H+ [extracellular] + Ubiquinol-8 [cytosol]
   Genes: 1624__SBML_DOTWSBML_DOT__peg_._1736

2. L-methionine R-oxide transport via ABC system (rxn05614_c)
   H2O [cytosol] + ATP [cytosol] + L-methionine R-oxide [extracellular] → ADP [cytosol] + Phosphate [cytosol] + H+ [cytosol] + L-methionine R-oxide [cytosol]
   Genes: (1624__SBML_DOTWSBML_DOT__peg_._1150 or 1624__SBML_DOTWSBML_DOT__peg_._1162) and (1624__SBML_DOTWSBML_DOT__peg_._1152 or 1624__SBML_DOTWSBML_DOT__peg_._1161)

3. Lead (Pb+2) ABC transporter (rxn10344_c)
   H2O [cytosol] + ATP [cytosol] + Pb [cytosol] → ADP [cytosol] + Phosphate [cytosol] + H+ [cytosol] + Pb [extracellular]
   Genes: 1624__SBML_DOTWSBML_DOT__peg_._1182 or 1624__SBML_DOTWSBML_DOT__peg_._1500 or 1624__SBML_DOTWSBML_DOT__peg_._1655 or 1624__SBML_DOTWSBML_DOT__peg_._2360 or 1624__SBML_DOTWSBML_DOT__peg_._2361

4. glycine transport in/out via proton symport (rxn05582_c), EC 2.A.3.1.-
   Glycine [extracellular] + H+ [extracellular] ⇌ Glycine [cytosol] + H+ [cytosol]
   Genes: 1624__SBML_DOTWSBML_DOT__peg_._1322

5. oligopeptide-transporting ATPase (rxn05542_c), EC 3.6.3.23, 3.A.1.5.-
   H2O [cytosol] + ATP [cytosol] + L-alanylglycine [extracellular] → ADP [cytosol] + Phosphate [cytosol] + H+ [cytosol] + L-alanylglycine [cytosol]
   Genes: 1624__SBML_DOTWSBML_DOT__peg_._1469 or 1624__SBML_DOTWSBML_DOT__peg_._1467 or 1624__SBML_DOTWSBML_DOT__peg_._1468 or (1624__SBML_DOTWSBML_DOT__peg_._1448 or 1624__SBML_DOTWSBML_DOT__peg_._1465 or 1624__SBML_DOTWSBML_DOT__peg_._2035)

6. Dipeptide transport via ABC system (ala-thr) (rxn05545_c), EC 3.A.1.5.-
   H2O [cytosol] + ATP [cytosol] + ala-L-Thr-L [extracellular] → ADP [cytosol] + Phosphate [cytosol] + H+ [cytosol] + ala-L-Thr-L [cytosol]
   Genes: 1624__SBML_DOTWSBML_DOT__peg_._1469 or 1624__SBML_DOTWSBML_DOT__peg_._1467 or 1624__SBML_DOTWSBML_DOT__peg_._1468 or (1624__SBML_DOTWSBML_DOT__peg_._1448 or 1624__SBML_DOTWSBML_DOT__peg_._1465 or 1624__SBML_DOTWSBML_DOT__peg_._2035)

7. Dipeptide transport via ABC system (ala-glu) (rxn05541_c), EC 3.A.1.5.-
   H2O [cytosol] + ATP [cytosol] + ala-L-glu-L [extracellular] → ADP [cytosol] + Phosphate [cytosol] + H+ [cytosol] + ala-L-glu-L [cytosol]
   Genes: 1624__SBML_DOTWSBML_DOT__peg_._1469 or 1624__SBML_DOTWSBML_DOT__peg_._1467 or 1624__SBML_DOTWSBML_DOT__peg_._1468 or (1624__SBML_DOTWSBML_DOT__peg_._1448 or 1624__SBML_DOTWSBML_DOT__peg_._1465 or 1624__SBML_DOTWSBML_DOT__peg_._2035)

8. salicin transport via PEP:Pyr PTS (rxn05647_c)
   Phosphoenolpyruvate [cytosol] + Salicin [extracellular] ⇌ Pyruvate [cytosol] + Salicin-6P [cytosol]
   Genes: (1624__SBML_DOTWSBML_DOT__peg_._2029 or 1624__SBML_DOTWSBML_DOT__peg_._2207) and (1624__SBML_DOTWSBML_DOT__peg_._2029 or 1624__SBML_DOTWSBML_DOT__peg_._2207) and (1624__SBML_DOTWSBML_DOT__peg_._2029 or 1624__SBML_DOTWSBML_DOT__peg_._2207) and 1624__SBML_DOTWSBML_DOT__peg_._2220

9. D-glucosamine transport via PEP:Pyr PTS (rxn05569_c)
   Phosphoenolpyruvate [cytosol] + GLUM [extracellular] ⇌ Pyruvate [cytosol] + D-Glucosamine phosphate [cytosol]
   Genes: 1624__SBML_DOTWSBML_DOT__peg_._2220

10. D-fructose transport via PEP:Pyr PTS (rxn05560_c)
   Phosphoenolpyruvate [cytosol] + D-Fructose [extracellular] ⇌ Pyruvate [cytosol] + D-fructose-1-phosphate [cytosol]
   Genes: 1624__SBML_DOTWSBML_DOT__peg_._1178 and 1624__SBML_DOTWSBML_DOT__peg_._1178 and 1624__SBML_DOTWSBML_DOT__peg_._1178 and 1624__SBML_DOTWSBML_DOT__peg_._2220

11. mannitol transport via PEP:Pyr PTS (rxn05617_c)
   Phosphoenolpyruvate [cytosol] + D-Mannitol [extracellular] ⇌ Pyruvate [cytosol] + D-mannitol-1-phosphate [cytosol]
   Genes: 1624__SBML_DOTWSBML_DOT__peg_._1522 and 1624__SBML_DOTWSBML_DOT__peg_._1522 and 1624__SBML_DOTWSBML_DOT__peg_._1523 and 1624__SBML_DOTWSBML_DOT__peg_._2220

12. maltose transport via PEP:Pyr PTS (rxn05607_c)
   Phosphoenolpyruvate [cytosol] + Maltose [extracellular] ⇌ Pyruvate [cytosol] + maltose-6-phosphate [cytosol]
   Genes: 1624__SBML_DOTWSBML_DOT__peg_._2220

13. sucrose transport via PEP:Pyr PTS (rxn05655_c)
   Phosphoenolpyruvate [cytosol] + Sucrose [extracellular] ⇌ Pyruvate [cytosol] + 6-Phosphosucrose [cytosol]
   Genes: 1624__SBML_DOTWSBML_DOT__peg_._1092 and 1624__SBML_DOTWSBML_DOT__peg_._1092 and 1624__SBML_DOTWSBML_DOT__peg_._2220

14. Galactitol transport via PEP:Pyr PTS (rxn05567_c)
   Phosphoenolpyruvate [cytosol] + Dulcose [extracellular] ⇌ Pyruvate [cytosol] + Galactitol 1-phosphate [cytosol]
   Genes: (1624__SBML_DOTWSBML_DOT__peg_._1559 or 1624__SBML_DOTWSBML_DOT__peg_._549) and 1624__SBML_DOTWSBML_DOT__peg_._1557 and 1624__SBML_DOTWSBML_DOT__peg_._1558 and 1624__SBML_DOTWSBML_DOT__peg_._2220

15. N-Acetyl-D-glucosamine transport via PEP:Pyr PTS (rxn05485_c)
   Phosphoenolpyruvate [cytosol] + N-Acetyl-D-glucosamine [extracellular] ⇌ Pyruvate [cytosol] + N-Acetyl-D-glucosamine 6-phosphate [cytosol]
   Genes: 1624__SBML_DOTWSBML_DOT__peg_._2220

16. arbutin transport via PEP:Pyr PTS (rxn05501_c)
   Phosphoenolpyruvate [cytosol] + Ursin [extracellular] ⇌ Pyruvate [cytosol] + Arbutin-6P [cytosol]
   Genes: (1624__SBML_DOTWSBML_DOT__peg_._2029 or 1624__SBML_DOTWSBML_DOT__peg_._2207) and (1624__SBML_DOTWSBML_DOT__peg_._2029 or 1624__SBML_DOTWSBML_DOT__peg_._2207) and (1624__SBML_DOTWSBML_DOT__peg_._2029 or 1624__SBML_DOTWSBML_DOT__peg_._2207) and 1624__SBML_DOTWSBML_DOT__peg_._2220

17. D-sorbitol transport via PEP:Pyr PTS (rxn10184_c)
   Phosphoenolpyruvate [cytosol] + Sorbitol [extracellular] ⇌ Pyruvate [cytosol] + Sorbitol 6-phosphate [cytosol]
   Genes: (1624__SBML_DOTWSBML_DOT__peg_._1595 or 1624__SBML_DOTWSBML_DOT__peg_._491) and 1624__SBML_DOTWSBML_DOT__peg_._1593 and 1624__SBML_DOTWSBML_DOT__peg_._2220

18. D-mannose transport via PEP:Pyr PTS (rxn05610_c)
   Phosphoenolpyruvate [cytosol] + D-Mannose [extracellular] ⇌ Pyruvate [cytosol] + D-mannose-6-phosphate [cytosol]
   Genes: (1624__SBML_DOTWSBML_DOT__peg_._1117 or 1624__SBML_DOTWSBML_DOT__peg_._1986) or ((1624__SBML_DOTWSBML_DOT__peg_._1115 or 1624__SBML_DOTWSBML_DOT__peg_._1984) and (1624__SBML_DOTWSBML_DOT__peg_._1115 or 1624__SBML_DOTWSBML_DOT__peg_._1984) and (1624__SBML_DOTWSBML_DOT__peg_._1116 or 1624__SBML_DOTWSBML_DOT__peg_._1985) and 1624__SBML_DOTWSBML_DOT__peg_._2220)

19. D-glucose transport via PEP:Pyr PTS (rxn05226_c)
   D-Glucose [extracellular] + Phosphoenolpyruvate [cytosol] ⇌ Pyruvate [cytosol] + D-glucose-6-phosphate [cytosol]
   Genes: 1624__SBML_DOTWSBML_DOT__peg_._2220

20. trehalose transport via PEP:Pyr PTS (rxn02005_c)
   Phosphoenolpyruvate [cytosol] + TRHL [extracellular] ⇌ Pyruvate [cytosol] + Trehalose 6-phosphate [cytosol]
   Genes: 1624__SBML_DOTWSBML_DOT__peg_._1281 and 1624__SBML_DOTWSBML_DOT__peg_._1281 and 1624__SBML_DOTWSBML_DOT__peg_._2220

21. cellobiose transport via PEP:Pyr PTS (rxn05518_c)
   Phosphoenolpyruvate [cytosol] + CELB [extracellular] ⇌ Pyruvate [cytosol] + cellobiose 6-phoshate [cytosol]
   Genes: 1624__SBML_DOTWSBML_DOT__peg_._683

22. Cadmium-translocating P-type ATPase (rxn05516_c), EC 3.6.3.3, 3.6.3.46, 3.A.3.-.-
   H2O [cytosol] + ATP [cytosol] + Cd2+ [cytosol] → ADP [cytosol] + Phosphate [cytosol] + H+ [cytosol] + Cd2+ [extracellular]
   Genes: 1624__SBML_DOTWSBML_DOT__peg_._1182 or 1624__SBML_DOTWSBML_DOT__peg_._1500 or 1624__SBML_DOTWSBML_DOT__peg_._1655 or 1624__SBML_DOTWSBML_DOT__peg_._2360 or 1624__SBML_DOTWSBML_DOT__peg_._2361

23. H2Ot5 (rxn05319_c)
   H2O [cytosol] → H2O [extracellular]

24. Na+/glutamate symport (rxn05298_c)
   L-Glutamate [extracellular] + Na+ [extracellular] ⇌ L-Glutamate [cytosol] + Na+ [cytosol]
   Genes: 1624__SBML_DOTWSBML_DOT__peg_._488

25. glycerol-3-phosphate transport in via proton symport (rxn05578_c)
   H+ [extracellular] + Glycerol-3-phosphate [extracellular] ⇌ H+ [cytosol] + Glycerol-3-phosphate [cytosol]
   Genes: 1624__SBML_DOTWSBML_DOT__peg_._2442

26. oligopeptide-transporting ATPase (rxn05539_c), EC 3.6.3.23, 3.A.1.5.-
   H2O [cytosol] + ATP [cytosol] + Cys-Gly [extracellular] → ADP [cytosol] + Phosphate [cytosol] + H+ [cytosol] + Cys-Gly [cytosol]
   Genes: 1624__SBML_DOTWSBML_DOT__peg_._1469 or 1624__SBML_DOTWSBML_DOT__peg_._1467 or 1624__SBML_DOTWSBML_DOT__peg_._1468 or (1624__SBML_DOTWSBML_DOT__peg_._1448 or 1624__SBML_DOTWSBML_DOT__peg_._1465 or 1624__SBML_DOTWSBML_DOT__peg_._2035)

27. Ammonia transport via diffusion (rxn05466_c)
   NH3 [extracellular] ⇌ NH3 [cytosol]
   Genes: 1624__SBML_DOTWSBML_DOT__peg_._204

28. oligopeptide-transporting ATPase (rxn05535_c), EC 3.6.3.23, 3.A.1.5.-
   H2O [cytosol] + ATP [cytosol] + Gly-Met [extracellular] → ADP [cytosol] + Phosphate [cytosol] + H+ [cytosol] + Gly-Met [cytosol]
   Genes: 1624__SBML_DOTWSBML_DOT__peg_._1469 or 1624__SBML_DOTWSBML_DOT__peg_._1467 or 1624__SBML_DOTWSBML_DOT__peg_._1468 or (1624__SBML_DOTWSBML_DOT__peg_._1448 or 1624__SBML_DOTWSBML_DOT__peg_._1465 or 1624__SBML_DOTWSBML_DOT__peg_._2035)

29. phosphate-transporting ATPase (rxn05145_c), EC 3.6.3.27, 3.A.1.7.-, 7.3.2.1
   H2O [cytosol] + ATP [cytosol] + Phosphate [extracellular] ⇌ ADP [cytosol] + 2 Phosphate [cytosol] + H+ [cytosol]
   Genes: (1624__SBML_DOTWSBML_DOT__peg_._874 or 1624__SBML_DOTWSBML_DOT__peg_._875) and 1624__SBML_DOTWSBML_DOT__peg_._876 and 1624__SBML_DOTWSBML_DOT__peg_._877 and 1624__SBML_DOTWSBML_DOT__peg_._878

30. nonpolar-amino-acid-transporting ATPase (rxn05219_c), EC 3.6.3.22
   H2O [cytosol] + ATP [cytosol] + L-Methionine [extracellular] → ADP [cytosol] + Phosphate [cytosol] + L-Methionine [cytosol] + H+ [cytosol]
   Genes: (1624__SBML_DOTWSBML_DOT__peg_._1150 or 1624__SBML_DOTWSBML_DOT__peg_._1162) and (1624__SBML_DOTWSBML_DOT__peg_._1152 or 1624__SBML_DOTWSBML_DOT__peg_._1161)

31. cytochrome oxidase bo3 (ubiquinol-8: 2.5 protons) (rxn10113_c)
   0.5 O2 [cytosol] + 2.5 H+ [cytosol] + Ubiquinol-8 [cytosol] → H2O [cytosol] + 2.5 H+ [extracellular] + Ubiquinone-8 [cytosol]
   Genes: 1624__SBML_DOTWSBML_DOT__peg_._1735 and 1624__SBML_DOTWSBML_DOT__peg_._1736

32. zinc transport via ABC system (rxn05150_c), EC 3.A.1.15.-, 7.2.2.s
   H2O [cytosol] + ATP [cytosol] + Zn2+ [extracellular] → ADP [cytosol] + Phosphate [cytosol] + Zn2+ [cytosol] + H+ [cytosol]
   Genes: 1624__SBML_DOTWSBML_DOT__peg_._970

33. oligopeptide-transporting ATPase (rxn05533_c), EC 3.6.3.23, 3.A.1.5.-
   H2O [cytosol] + ATP [cytosol] + ala-L-asp-L [extracellular] → ADP [cytosol] + Phosphate [cytosol] + H+ [cytosol] + ala-L-asp-L [cytosol]
   Genes: 1624__SBML_DOTWSBML_DOT__peg_._1469 or 1624__SBML_DOTWSBML_DOT__peg_._1467 or 1624__SBML_DOTWSBML_DOT__peg_._1468 or (1624__SBML_DOTWSBML_DOT__peg_._1448 or 1624__SBML_DOTWSBML_DOT__peg_._1465 or 1624__SBML_DOTWSBML_DOT__peg_._2035)

34. NADH dehydrogenase (demethylmenaquinone-8 & 2.8 protons) (rxn10124_c), EC 1.6.5.3
   NADH [cytosol] + 3.8 H+ [cytosol] + 2-Demethylmenaquinone 8 [cytosol] ⇌ NAD [cytosol] + 2.8 H+ [extracellular] + 2-Demethylmenaquinol 8 [cytosol]
   Genes: 1624__SBML_DOTWSBML_DOT__peg_._1514

35. Gly-Phe ABC transporters (rxn12850_c), EC 3.A.1.5.-
   H2O [cytosol] + ATP [cytosol] + Gly-Phe [extracellular] → ADP [cytosol] + Phosphate [cytosol] + H+ [cytosol] + Gly-Phe [cytosol]
   Genes: 1624__SBML_DOTWSBML_DOT__peg_._1469 or 1624__SBML_DOTWSBML_DOT__peg_._1467 or 1624__SBML_DOTWSBML_DOT__peg_._1468 or (1624__SBML_DOTWSBML_DOT__peg_._1448 or 1624__SBML_DOTWSBML_DOT__peg_._1465 or 1624__SBML_DOTWSBML_DOT__peg_._2035)

36. D-serine transport via proton symport (rxn05649_c), EC 2.A.3.1.-
   H+ [extracellular] + D-Serine [extracellular] ⇌ H+ [cytosol] + D-Serine [cytosol]
   Genes: 1624__SBML_DOTWSBML_DOT__peg_._1322

37. SERt2 (rxn05307_c), EC 2.A.42.-.-
   L-Serine [extracellular] + H+ [extracellular] ⇌ L-Serine [cytosol] + H+ [cytosol]
   Genes: 1624__SBML_DOTWSBML_DOT__peg_._1322

38. D-methionine transport via ABC system (rxn05183_c), EC 7.4.2.j
   H2O [cytosol] + ATP [cytosol] + D-Methionine [extracellular] → ADP [cytosol] + Phosphate [cytosol] + H+ [cytosol] + D-Methionine [cytosol]
   Genes: (1624__SBML_DOTWSBML_DOT__peg_._1150 or 1624__SBML_DOTWSBML_DOT__peg_._1162) and (1624__SBML_DOTWSBML_DOT__peg_._1152 or 1624__SBML_DOTWSBML_DOT__peg_._1161)

39. Butyro-betaine ABC transport (rxn05193_c)
   H2O [cytosol] + ATP [cytosol] + Butyro-betaine [extracellular] → ADP [cytosol] + Phosphate [cytosol] + H+ [cytosol] + Butyro-betaine [cytosol]
   Genes: 1624__SBML_DOTWSBML_DOT__peg_._1669 and 1624__SBML_DOTWSBML_DOT__peg_._1669 and 1624__SBML_DOTWSBML_DOT__peg_._1670

40. Gly-Cys ABC transporters (rxn12848_c), EC 3.A.1.5.-
   H2O [cytosol] + ATP [cytosol] + Gly-Cys [extracellular] → ADP [cytosol] + Phosphate [cytosol] + H+ [cytosol] + Gly-Cys [cytosol]
   Genes: 1624__SBML_DOTWSBML_DOT__peg_._1469 or 1624__SBML_DOTWSBML_DOT__peg_._1467 or 1624__SBML_DOTWSBML_DOT__peg_._1468 or (1624__SBML_DOTWSBML_DOT__peg_._1448 or 1624__SBML_DOTWSBML_DOT__peg_._1465 or 1624__SBML_DOTWSBML_DOT__peg_._2035)

41. Xanthine ion-coupled transport (rxn05202_c), EC 2.A.40.-.-
   H+ [extracellular] + XAN [extracellular] ⇌ H+ [cytosol] + XAN [cytosol]
   Genes: 1624__SBML_DOTWSBML_DOT__peg_._1645

42. NADH dehydrogenase (ubiquinone-8 & 3.5 protons) (rxn10122_c), EC 1.6.5.3
   NADH [cytosol] + 4.5 H+ [cytosol] + Ubiquinone-8 [cytosol] ⇌ NAD [cytosol] + 3.5 H+ [extracellular] + Ubiquinol-8 [cytosol]
   Genes: 1624__SBML_DOTWSBML_DOT__peg_._1514

43. oligopeptide-transporting ATPase (rxn05547_c), EC 3.6.3.23, 3.A.1.5.-
   H2O [cytosol] + ATP [cytosol] + Gly-Gln [extracellular] → ADP [cytosol] + Phosphate [cytosol] + H+ [cytosol] + Gly-Gln [cytosol]
   Genes: 1624__SBML_DOTWSBML_DOT__peg_._1469 or 1624__SBML_DOTWSBML_DOT__peg_._1467 or 1624__SBML_DOTWSBML_DOT__peg_._1468 or (1624__SBML_DOTWSBML_DOT__peg_._1448 or 1624__SBML_DOTWSBML_DOT__peg_._1465 or 1624__SBML_DOTWSBML_DOT__peg_._2035)

44. riboflavin transport in via proton symport (rxn05645_c)
   H+ [extracellular] + Riboflavin [extracellular] ⇌ H+ [cytosol] + Riboflavin [cytosol]
   Genes: 1624__SBML_DOTWSBML_DOT__peg_._655

45. D-alanine transport via proton symport (rxn05494_c), EC 2.A.3.1.-
   H+ [extracellular] + D-Alanine [extracellular] ⇌ H+ [cytosol] + D-Alanine [cytosol]
   Genes: 1624__SBML_DOTWSBML_DOT__peg_._1322 or 1624__SBML_DOTWSBML_DOT__peg_._1322

46. Na+/malate symporter (rxn05207_c)
   L-Malate [extracellular] + Na+ [extracellular] ⇌ L-Malate [cytosol] + Na+ [cytosol]
   Genes: 1624__SBML_DOTWSBML_DOT__peg_._1723

47. Maltose permease MAL31 (rxn05605_c), EC 2.A.56.-.-
   H+ [extracellular] + L-Malate [extracellular] ⇌ H+ [cytosol] + L-Malate [cytosol]
   Genes: 1624__SBML_DOTWSBML_DOT__peg_._1723

48. L-lysine reversible transport via proton symport (rxn09674_c)
   L-Lysine [extracellular] + H+ [extracellular] ⇌ L-Lysine [cytosol] + H+ [cytosol]
   Genes: 1624__SBML_DOTWSBML_DOT__peg_._1201

49. Glycine betaine transport via ABC system (rxn05181_c), EC 3.A.1.12.-
   H2O [cytosol] + ATP [cytosol] + BET [extracellular] → ADP [cytosol] + Phosphate [cytosol] + H+ [cytosol] + BET [cytosol]
   Genes: (1624__SBML_DOTWSBML_DOT__peg_._1669 and 1624__SBML_DOTWSBML_DOT__peg_._1669 and 1624__SBML_DOTWSBML_DOT__peg_._1670) or 1624__SBML_DOTWSBML_DOT__peg_._1670

50. Gly-Try ABC transporters (rxn12851_c), EC 3.A.1.5.-
   H2O [cytosol] + ATP [cytosol] + Gly-Tyr [extracellular] → ADP [cytosol] + Phosphate [cytosol] + H+ [cytosol] + Gly-Tyr [cytosol]
   Genes: 1624__SBML_DOTWSBML_DOT__peg_._1469 or 1624__SBML_DOTWSBML_DOT__peg_._1467 or 1624__SBML_DOTWSBML_DOT__peg_._1468 or (1624__SBML_DOTWSBML_DOT__peg_._1448 or 1624__SBML_DOTWSBML_DOT__peg_._1465 or 1624__SBML_DOTWSBML_DOT__peg_._2035)

51. ATP phosphohydrolase (ferric-ion-transporting) (rxn05195_c), EC 3.6.3.30, 7.2.2.e
   H2O [cytosol] + ATP [cytosol] + fe3 [extracellular] → ADP [cytosol] + Phosphate [cytosol] + H+ [cytosol] + fe3 [cytosol]

52. Proton sodium antiport (rxn05209_c)
   H+ [cytosol] + Na+ [extracellular] ⇌ H+ [extracellular] + Na+ [cytosol]
   Genes: 1624__SBML_DOTWSBML_DOT__peg_._1006 or 1624__SBML_DOTWSBML_DOT__peg_._1511 or (1624__SBML_DOTWSBML_DOT__peg_._1511 and 1624__SBML_DOTWSBML_DOT__peg_._661)

53. manganese transport in via proton symport (rxn05618_c), EC 2.A.55.-.-
   Mn2+ [extracellular] + H+ [extracellular] → Mn2+ [cytosol] + H+ [cytosol]
   Genes: 1624__SBML_DOTWSBML_DOT__peg_._694

54. cobalt transport in/out via permease (no H+) (rxn10474_c)
   Co2+ [cytosol] ⇌ Co2+ [extracellular]
   Genes: 1624__SBML_DOTWSBML_DOT__peg_._1019

55. arsenobetaine transport in via ABC system (rxn05504_c)
   H2O [cytosol] + ATP [cytosol] + ARSENOBETAINE [extracellular] → ADP [cytosol] + Phosphate [cytosol] + H+ [cytosol] + ARSENOBETAINE [cytosol]
   Genes: 1624__SBML_DOTWSBML_DOT__peg_._1669 and 1624__SBML_DOTWSBML_DOT__peg_._1669 and 1624__SBML_DOTWSBML_DOT__peg_._1670

56. L-methionine S-oxide transport via ABC system (rxn05613_c)
   H2O [cytosol] + ATP [cytosol] + L-Methionine S-oxide [extracellular] → ADP [cytosol] + Phosphate [cytosol] + H+ [cytosol] + L-Methionine S-oxide [cytosol]
   Genes: (1624__SBML_DOTWSBML_DOT__peg_._1150 or 1624__SBML_DOTWSBML_DOT__peg_._1162) and (1624__SBML_DOTWSBML_DOT__peg_._1152 or 1624__SBML_DOTWSBML_DOT__peg_._1161)

57. Transport of a-ketoglutarate, extracellular (rxn05493_c), EC 2.A.1.6.-
   2-Oxoglutarate [extracellular] + H+ [extracellular] ⇌ 2-Oxoglutarate [cytosol] + H+ [cytosol]
   Genes: 1624__SBML_DOTWSBML_DOT__peg_._1723

58. Mercury (Hg+2) ABC transporter (rxn10343_c)
   H2O [cytosol] + ATP [cytosol] + Hg2+ [cytosol] → ADP [cytosol] + Phosphate [cytosol] + H+ [cytosol] + Hg2+ [extracellular]
   Genes: 1624__SBML_DOTWSBML_DOT__peg_._1182 or 1624__SBML_DOTWSBML_DOT__peg_._1500 or 1624__SBML_DOTWSBML_DOT__peg_._1655 or 1624__SBML_DOTWSBML_DOT__peg_._2360 or 1624__SBML_DOTWSBML_DOT__peg_._2361

59. oligopeptide-transporting ATPase (rxn05544_c), EC 3.6.3.23, 3.A.1.5.-
   H2O [cytosol] + ATP [cytosol] + Ala-Leu [extracellular] → ADP [cytosol] + Phosphate [cytosol] + H+ [cytosol] + Ala-Leu [cytosol]
   Genes: 1624__SBML_DOTWSBML_DOT__peg_._1469 or 1624__SBML_DOTWSBML_DOT__peg_._1467 or 1624__SBML_DOTWSBML_DOT__peg_._1468 or (1624__SBML_DOTWSBML_DOT__peg_._1448 or 1624__SBML_DOTWSBML_DOT__peg_._1465 or 1624__SBML_DOTWSBML_DOT__peg_._2035)

60. oligopeptide-transporting ATPase (rxn05537_c), EC 3.6.3.23
   H2O [cytosol] + ATP [cytosol] + gly-asp-L [extracellular] → ADP [cytosol] + Phosphate [cytosol] + H+ [cytosol] + gly-asp-L [cytosol]
   Genes: 1624__SBML_DOTWSBML_DOT__peg_._1469 or 1624__SBML_DOTWSBML_DOT__peg_._1467 or 1624__SBML_DOTWSBML_DOT__peg_._1468 or (1624__SBML_DOTWSBML_DOT__peg_._1448 or 1624__SBML_DOTWSBML_DOT__peg_._1465 or 1624__SBML_DOTWSBML_DOT__peg_._2035)

61. Hypoxanthine ion-coupled transport (rxn05201_c)
   H+ [extracellular] + HYXN [extracellular] ⇌ H+ [cytosol] + HYXN [cytosol]
   Genes: 1624__SBML_DOTWSBML_DOT__peg_._2051

62. Crotono-betaine ABC transport (rxn05192_c)
   H2O [cytosol] + ATP [cytosol] + crotonobetaine [extracellular] → ADP [cytosol] + Phosphate [cytosol] + H+ [cytosol] + crotonobetaine [cytosol]
   Genes: 1624__SBML_DOTWSBML_DOT__peg_._1669 and 1624__SBML_DOTWSBML_DOT__peg_._1669 and 1624__SBML_DOTWSBML_DOT__peg_._1670

63. Dipeptide transport via ABC system (gly-pro-L) (rxn05538_c), EC 3.A.1.5.-
   H2O [cytosol] + ATP [cytosol] + gly-pro-L [extracellular] → ADP [cytosol] + Phosphate [cytosol] + H+ [cytosol] + gly-pro-L [cytosol]
   Genes: 1624__SBML_DOTWSBML_DOT__peg_._1469 or 1624__SBML_DOTWSBML_DOT__peg_._1467 or 1624__SBML_DOTWSBML_DOT__peg_._1468 or (1624__SBML_DOTWSBML_DOT__peg_._1448 or 1624__SBML_DOTWSBML_DOT__peg_._1465 or 1624__SBML_DOTWSBML_DOT__peg_._2035)

64. Gly-Leu ABC transporters (rxn12849_c), EC 3.A.1.5.-
   H2O [cytosol] + ATP [cytosol] + Gly-Leu [extracellular] → ADP [cytosol] + Phosphate [cytosol] + H+ [cytosol] + Gly-Leu [cytosol]
   Genes: 1624__SBML_DOTWSBML_DOT__peg_._1469 or 1624__SBML_DOTWSBML_DOT__peg_._1467 or 1624__SBML_DOTWSBML_DOT__peg_._1468 or (1624__SBML_DOTWSBML_DOT__peg_._1448 or 1624__SBML_DOTWSBML_DOT__peg_._1465 or 1624__SBML_DOTWSBML_DOT__peg_._2035)

65. Biotin ABC transporter (rxn05223_c)
   H2O [cytosol] + ATP [cytosol] + BIOT [extracellular] → ADP [cytosol] + Phosphate [cytosol] + H+ [cytosol] + BIOT [cytosol]
   Genes: 1624__SBML_DOTWSBML_DOT__peg_._1100

66. O2 transport via diffusion (rxn05468_c)
   O2 [extracellular] ⇌ O2 [cytosol]

67. Dipeptide transport via ABC system (gly-glu) (rxn05534_c)
   H2O [cytosol] + ATP [cytosol] + gly-glu-L [extracellular] → ADP [cytosol] + Phosphate [cytosol] + H+ [cytosol] + gly-glu-L [cytosol]
   Genes: 1624__SBML_DOTWSBML_DOT__peg_._1469 or 1624__SBML_DOTWSBML_DOT__peg_._1467 or 1624__SBML_DOTWSBML_DOT__peg_._1468 or (1624__SBML_DOTWSBML_DOT__peg_._1448 or 1624__SBML_DOTWSBML_DOT__peg_._1465 or 1624__SBML_DOTWSBML_DOT__peg_._2035)

68. oligopeptide-transporting ATPase (rxn05540_c), EC 3.6.3.23, 3.A.1.5.-
   H2O [cytosol] + ATP [cytosol] + Ala-Gln [extracellular] → ADP [cytosol] + Phosphate [cytosol] + H+ [cytosol] + Ala-Gln [cytosol]
   Genes: 1624__SBML_DOTWSBML_DOT__peg_._1469 or 1624__SBML_DOTWSBML_DOT__peg_._1467 or 1624__SBML_DOTWSBML_DOT__peg_._1468 or (1624__SBML_DOTWSBML_DOT__peg_._1448 or 1624__SBML_DOTWSBML_DOT__peg_._1465 or 1624__SBML_DOTWSBML_DOT__peg_._2035)

69. Uracil permease (rxn05197_c), EC 2.A.40.-.-
   H+ [extracellular] + Uracil [extracellular] ⇌ H+ [cytosol] + Uracil [cytosol]
   Genes: 1624__SBML_DOTWSBML_DOT__peg_._44

70. Dipeptide transport via ABC system (met-ala) (rxn05536_c), EC 3.A.1.5.-
   H2O [cytosol] + ATP [cytosol] + met-L-ala-L [extracellular] → ADP [cytosol] + Phosphate [cytosol] + H+ [cytosol] + met-L-ala-L [cytosol]
   Genes: 1624__SBML_DOTWSBML_DOT__peg_._1469 or 1624__SBML_DOTWSBML_DOT__peg_._1467 or 1624__SBML_DOTWSBML_DOT__peg_._1468 or (1624__SBML_DOTWSBML_DOT__peg_._1448 or 1624__SBML_DOTWSBML_DOT__peg_._1465 or 1624__SBML_DOTWSBML_DOT__peg_._2035)

71. Dipeptide transport via ABC system (gly-asn) (rxn05546_c), EC 3.A.1.5.-
   H2O [cytosol] + ATP [cytosol] + gly-asn-L [extracellular] → ADP [cytosol] + Phosphate [cytosol] + H+ [cytosol] + gly-asn-L [cytosol]
   Genes: 1624__SBML_DOTWSBML_DOT__peg_._1469 or 1624__SBML_DOTWSBML_DOT__peg_._1467 or 1624__SBML_DOTWSBML_DOT__peg_._1468 or (1624__SBML_DOTWSBML_DOT__peg_._1448 or 1624__SBML_DOTWSBML_DOT__peg_._1465 or 1624__SBML_DOTWSBML_DOT__peg_._2035)

72. Potassium uptake (rxn05206_c), EC 1.A.1.-.-
   K+ [extracellular] ⇌ K+ [cytosol]
   Genes: 1624__SBML_DOTWSBML_DOT__peg_._918

73. oligopeptide-transporting ATPase (rxn05543_c), EC 3.6.3.23, 3.A.1.5.-
   H2O [cytosol] + ATP [cytosol] + Ala-His [extracellular] → ADP [cytosol] + Phosphate [cytosol] + H+ [cytosol] + Ala-His [cytosol]
   Genes: 1624__SBML_DOTWSBML_DOT__peg_._1469 or 1624__SBML_DOTWSBML_DOT__peg_._1467 or 1624__SBML_DOTWSBML_DOT__peg_._1468 or (1624__SBML_DOTWSBML_DOT__peg_._1448 or 1624__SBML_DOTWSBML_DOT__peg_._1465 or 1624__SBML_DOTWSBML_DOT__peg_._2035)

74. CO2 transporter via diffusion (rxn05467_c)
   CO2 [extracellular] ⇌ CO2 [cytosol]

75. Pantothenate sodium symporter (rxn10180_c)
   PAN [extracellular] + Na+ [extracellular] → PAN [cytosol] + Na+ [cytosol]

76. Octadecanoate transport via proton symport (rxn10161_c)
   H+ [extracellular] + ocdca [extracellular] → H+ [cytosol] + ocdca [cytosol]

77. Thiamine transporter (rxn09657_c)
   H+ [extracellular] + Thiamin [extracellular] → H+ [cytosol] + Thiamin [cytosol]

78. Heme transport via ABC system (rxn05148_c)
   H2O [cytosol] + ATP [cytosol] + Heme [extracellular] → ADP [cytosol] + Phosphate [cytosol] + Heme [cytosol] + H+ [cytosol]

79. Menaquinone transport (rxn12664_c)
   Menaquinone 7 [extracellular] → Menaquinone 7 [cytosol]

80. folate transport via proton simport (rxn05255_c)
   H+ [extracellular] + Folate [extracellular] → H+ [cytosol] + Folate [cytosol]

81. ATP-dependent permease AUS1 (rxn12860_c)
   Lanosterol [extracellular] → Lanosterol [cytosol]

82. Branched chain amino acid:H+ symporter (Isoleucine) (rxn05244_c)
   H+ [extracellular] + L-Isoleucine [extracellular] → H+ [cytosol] + L-Isoleucine [cytosol]

83. calcium transport in/out via proton antiporter (rxn05514_c), EC 2.A.19.-.-
   Ca2+ [extracellular] + H+ [cytosol] → Ca2+ [cytosol] + H+ [extracellular]

84. chlorideion transport out via diffusion (rxn10473_c)
   Cl- [extracellular] → Cl- [cytosol]

85. L-valine transport in via proton symport (rxn05669_c)
   H+ [extracellular] + L-Valine [extracellular] → H+ [cytosol] + L-Valine [cytosol]

86. NMN permease (rxn10181_c)
   Nicotinamide ribonucleotide [extracellular] → Nicotinamide ribonucleotide [cytosol]

87. sulfate transport in via proton symport (rxn05651_c), EC 2.A.53.-.-
   Sulfate [extracellular] + H+ [extracellular] → Sulfate [cytosol] + H+ [cytosol]

88. L-tryptophan transport in via proton symport (rxn05663_c), EC 2.A.3.1.-
   L-Tryptophan [extracellular] + H+ [extracellular] → L-Tryptophan [cytosol] + H+ [cytosol]

89. spermidine transport via ABC system (rxn05175_c), EC 3.6.3.31
   H2O [cytosol] + ATP [cytosol] + Spermidine [extracellular] → ADP [cytosol] + Phosphate [cytosol] + H+ [cytosol] + Spermidine [cytosol]

90. Copper transport via ABC system (rxn10481_c)
   H2O [cytosol] + ATP [cytosol] + Cu2+ [extracellular] → ADP [cytosol] + Phosphate [cytosol] + Cu2+ [cytosol] + H+ [cytosol]
   Genes: 1624__SBML_DOTWSBML_DOT__peg_._1182 or 1624__SBML_DOTWSBML_DOT__peg_._1460 or 1624__SBML_DOTWSBML_DOT__peg_._1500 or 1624__SBML_DOTWSBML_DOT__peg_._1655 or 1624__SBML_DOTWSBML_DOT__peg_._2348 or 1624__SBML_DOTWSBML_DOT__peg_._2360 or 1624__SBML_DOTWSBML_DOT__peg_._2361

91. Copper-transporting ATPase (rxn05528_c), EC 3.6.3.-, 3.6.3.4, 3.A.3.-.-
   H2O [cytosol] + ATP [cytosol] + Cu2+ [cytosol] → ADP [cytosol] + Phosphate [cytosol] + Cu2+ [extracellular] + H+ [cytosol]
   Genes: 1624__SBML_DOTWSBML_DOT__peg_._1182 or 1624__SBML_DOTWSBML_DOT__peg_._1460 or 1624__SBML_DOTWSBML_DOT__peg_._1500 or 1624__SBML_DOTWSBML_DOT__peg_._1655 or 1624__SBML_DOTWSBML_DOT__peg_._2348 or 1624__SBML_DOTWSBML_DOT__peg_._2360 or 1624__SBML_DOTWSBML_DOT__peg_._2361

92. NADH dehydrogenase (menaquinone-8 & 2 protons) (rxn10123_c), EC 1.6.5.3
   NADH [cytosol] + 3 H+ [cytosol] + Menaquinone 8 [cytosol] → NAD [cytosol] + 2 H+ [extracellular] + Menaquinol 8 [cytosol]
   Genes: 1624__SBML_DOTWSBML_DOT__peg_._1514

93. cytochrome oxidase bd (menaquinol-8: 2 protons) (rxn10806_c)
   0.5 O2 [cytosol] + 2 H+ [cytosol] + Menaquinol 8 [cytosol] → H2O [cytosol] + 2 H+ [extracellular] + Menaquinone 8 [cytosol]
   Genes: 1624__SBML_DOTWSBML_DOT__peg_._1736 or 1624__SBML_DOTWSBML_DOT__peg_._1735

94. Mg2+-importing ATPase (rxn10571_c), EC 3.6.3.2, 7.2.2.m
   H2O [cytosol] + ATP [cytosol] + Mg [extracellular] → ADP [cytosol] + Phosphate [cytosol] + H+ [cytosol] + Mg [cytosol]

95. magnesium transport in/out via permease (no H+) (rxn05616_c), EC 1.A.35.-.-
   Mg [cytosol] ⇌ Mg [extracellular]
   Genes: 1624__SBML_DOTWSBML_DOT__peg_._1019